AGORA2 Escherichia coli O104 H4 str 11 03943: Alanine and aspartate metabolism
Organism: Escherichia coli O104 H4 str 11 03943
12 reactions and 17 genes.

- L-alanine <-> D-alanine in the cytosol. Alanine Racemase (EC 5.1.1.1), encoded by 1240777.3.230.peg or 1240777.3.2150.peg. Rhea 20252; KEGG R00401; MetaNetX MNXR95693.
- 2 D-alanine + ATP -> ADP + D-Alanyl-D-alanine + H+ + phosphate in the cytosol. D-alanine--D-alanine ligase (EC 6.3.2.4), no gene assigned. MetaNetX MNXR614.
- D-alanine + FAD + H2O -> FADH2 + Ammonium + Pyruvate in the cytosol. D-Amino acid dehydrogenase (EC 1.4.99.1), encoded by WP_001266908.1 or BAE63_RS01065. MetaNetX MNXR82105.
- N-acetyl-L-aspartate(2-) + H2O -> Acetate + L-aspartate in the cytosol. N-Acetyl-L-Aspartate Amidohydrolase (EC 3.5.1.15), encoded by BAE63_RS22275. MetaNetX MNXR101806.
- L-aspartate + ATP + L-citrulline -> AMP + N(omega)-(L-Arginino)succinate + H+ + Diphosphate in the cytosol. Argininosuccinate Synthase (EC 6.3.4.5), encoded by 1240777.3.899_23.peg. Rhea 10935; KEGG R01954; MetaNetX MNXR95949.
- N(omega)-(L-Arginino)succinate <-> L-arginine + Fumarate in the cytosol. Argininosuccinate Lyase (EC 4.3.2.1), encoded by 1240777.3.1803_26.peg or 1240777.3.190_25.peg. Rhea 24023; KEGG R01086; MetaNetX MNXR95948.
- L-aspartate + ATP + L-glutamine + H2O -> AMP + L-asparagine + L-glutamate + H+ + Diphosphate in the cytosol. Asparagine Synthase (Glutamine-Hydrolysing) (EC 6.3.5.4), encoded by 1240777.3.3671_11.peg. Rhea 12231; KEGG R00578; MetaNetX MNXR96059.
- L-aspartate + ATP + Ammonium <-> ADP + L-asparagine + H+ + phosphate in the cytosol. L Aspartate ammonia ligase ADP forming, encoded by BAE63_RS03365. MetaNetX MNXR93660.
- L-asparagine + H2O -> L-aspartate + Ammonium in the cytosol. L-Asparagine Amidohydrolase / Cyanoamino Acid Metabolism / Nitrogen Metabolism Ec:3.5.1.1 Ec:3.5.1.38, encoded by 1240777.3.4440_16.peg or 1240777.3.567_15.peg. MetaNetX MNXR81754.
- L-aspartate + ATP + Ammonium -> AMP + L-asparagine + H+ + Diphosphate in the cytosol. asparagine synthetase (EC 6.3.1.1), encoded by 1240777.3.1584.peg. MetaNetX MNXR81756.
- L-aspartate -> Fumarate + Ammonium in the cytosol. L-aspartase (EC 4.3.1.1), encoded by BAE63_RS11405 or WP_000069437.1. Rhea 16604; KEGG R00490; MetaNetX MNXR96099.
- 2-Oxoglutarate + L-aspartate <-> L-glutamate + Oxaloacetate in the cytosol. Aspartate Transaminase (EC 2.6.1.1), encoded by 1240777.3.2528.peg or 1240777.3.3986.peg. Rhea 21827; KEGG R00355; MetaNetX MNXR96079.